Pentose and glucuronate interconversions in Merdimonas faecis
Subsystem of 1653435.3 (emmamglass/ProbioticsAndWomensHealth), a genome-scale metabolic model of Merdimonas faecis. It holds 10 reactions and 18 genes.
The model file names no subsystems; reactions are grouped by the subsystem or pathway that their identifiers have in BiGG, VMH, KEGG or MetaCyc, so a group may be only a fragment of its pathway.
Gene identifiers with a prefix, such as rto:RTO_09310, appear to be sequence matches in KEGG and can belong to other species.

1. Atp:L-Xylulose 1-Phosphotransferase (rxn01390_c), EC 2.7.1.5
   L-Lyxulose + ATP <=> L-Xylulose 1-phosphate + ADP + H+  (cytosol)
   Genes: rto:RTO_09310 or tbe:Trebr_0127

2. 2,3-cis-polyol(DPN) dehydrogenase (C3-5) (rxn37675_c), EC 1.1.1.9
   Xylitol + NAD <=> NADH + H+ + D-Lyxulose  (cytosol)
   Genes: bpw:WESB_1793 or lacy:A4V08_11480 or bacq:DOE78_19820 or csci:HDCHBGLK_00672

3. D-Lyxose aldose-ketose-isomerase (rxn15277_c), EC 5.3.1.15
   D-Lyxulose <=> alpha-D-Lyxose  (cytosol)
   Genes: bpro:PMF13cell1_01922

4. Xylulokinase (rxn32122_c), EC 2.7.1.17
   ATP + D-Lyxulose <=> ADP + H+ + D-Xylulose5-phosphate  (cytosol)
   Genes: rgn:RGna_14525 or csci:HDCHBGLK_00687 or csci:HDCHBGLK_00681 or csci:HDCHBGLK_00677 or csci:HDCHBGLK_00673

5. Ribulose Phosphate 3 Epimerase (rxn33862_c), EC 5.-.-.-, 5.1.3.1, 5.1.3.22
   L-ribulose-5-phosphate <=> L-Xylulose 5-phosphate  (cytosol)
   Genes: aori:SD37_30540

6. D-Mannonate:NAD+ 5-oxidoreductase (rxn01775_c), EC 1.1.1.57
   D-Mannonate + NAD <=> D-Fructuronate + NADH + H+  (cytosol)
   Genes: rum:CK1_23480

7. D-Altronate:NAD+ 3-oxidoreductase (rxn01857_c), EC 1.1.1.58
   D-Altronate + NAD <=> D-Tagaturonate + NADH + H+  (cytosol)
   Genes: sbu:SpiBuddy_3010

8. Glucuronate reductase (rxn32560_c), EC 1.1.1.19
   Gulonate + NADP <=> Glucuronate + NADPH + H+  (cytosol)
   Genes: anr:Ana3638_08815

9. 2,5-dioxopentanoate:NADP+ 5-oxidoreductase (rxn00196_c), EC 1.2.1.26, 1.2.1.3
   2,5-Dioxopentanoate + H2O + NADP <=> NADPH + 2-Oxoglutarate + 2 H+  (cytosol)
   Genes: blab:EYS05_02130

10. D-xylose:NADP+ 1-oxidoreductase (rxn15188_c), EC 1.1.1.179
   beta-D-Xylose + NADP <=> D-Xylonolactone + NADPH + H+  (cytosol)
   Genes: ppy:PPE_00921

Genes: rto:RTO_09310, tbe:Trebr_0127, bpro:PMF13cell1_01922, bpw:WESB_1793, lacy:A4V08_11480, bacq:DOE78_19820, csci:HDCHBGLK_00672, rgn:RGna_14525, csci:HDCHBGLK_00687, csci:HDCHBGLK_00681, csci:HDCHBGLK_00677, csci:HDCHBGLK_00673, aori:SD37_30540, rum:CK1_23480, sbu:SpiBuddy_3010, anr:Ana3638_08815, blab:EYS05_02130, ppy:PPE_00921